Ribosome - Chlamydia trachomatis L2b/UCH-2
KEGG pathway ctru03010
Organism: Chlamydia trachomatis L2b/UCH-2 (Prokaryotes > Bacteria > Chlamydiota > Chlamydia)
Derived from the reference map by orthology, which does not show that the pathway is active here.
Class: Genetic Information Processing > Translation

[Genes]
  L2BUCH2_00099: 30S ribosomal protein S1 [K02945]
  L2BUCH2_00717: 30S ribosomal protein S2 [K02967]
  L2BUCH2_00548: 30S ribosomal protein S3 [K02982]
  L2BUCH2_00656: 30S ribosomal protein S4 [K02986]
  L2BUCH2_00538: 30S ribosomal protein S5 [K02988]
  L2BUCH2_00850: 30S ribosomal protein S6 [K02990]
  L2BUCH2_00456: 30S ribosomal protein S7 [K02992]
  L2BUCH2_00541: 30S ribosomal protein S8 [K02994]
  L2BUCH2_00128: 30S ribosomal protein S9 [K02996]
  L2BUCH2_00454: 30S ribosomal protein S10 [K02946]
  L2BUCH2_00534: 30S ribosomal protein S11 [K02948]
  L2BUCH2_00457: 30S ribosomal protein S12 [K02950]
  L2BUCH2_00535: 30S ribosomal protein S13 [K02952]
  L2BUCH2_00835: 30S ribosomal protein S14 [K02954]
  L2BUCH2_00897: 30S ribosomal protein S15 [K02956]
  L2BUCH2_00028: 30S ribosomal protein S16 [K02959]
  L2BUCH2_00545: 30S ribosomal protein S17 [K02961]
  L2BUCH2_00851: 30S ribosomal protein S18 [K02963]
  L2BUCH2_00550: 30S ribosomal protein S19 [K02965]
  L2BUCH2_00647: 30S ribosomal protein S20 [K02968]
  L2BUCH2_00353: 30S ribosomal protein S21 [K02970]
  L2BUCH2_00323: 50S ribosomal protein L1 [K02863]
  L2BUCH2_00551: 50S ribosomal protein L2 [K02886]
  L2BUCH2_00554: 50S ribosomal protein L3 [K02906]
  L2BUCH2_00553: 50S ribosomal protein L4 [K02926]
  L2BUCH2_00542: 50S ribosomal protein L5 [K02931]
  L2BUCH2_00540: 50S ribosomal protein L6 [K02933]
  L2BUCH2_00321: 50S ribosomal protein L7/L12 [K02935]
  L2BUCH2_00852: 50S ribosomal protein L9 [K02939]
  L2BUCH2_00322: 50S ribosomal protein L10 [K02864]
  L2BUCH2_00324: 50S ribosomal protein L11 [K02867]
  L2BUCH2_00127: 50S ribosomal protein L13 [K02871]
  L2BUCH2_00544: 50S ribosomal protein L14 [K02874]
  L2BUCH2_00537: 50S ribosomal protein L15 [K02876]
  L2BUCH2_00547: 50S ribosomal protein L16 [K02878]
  L2BUCH2_00532: 50S ribosomal protein L17 [K02879]
  L2BUCH2_00539: 50S ribosomal protein L18 [K02881]
  L2BUCH2_00030: 50S ribosomal protein L19 [K02884]
  L2BUCH2_00888: 50S ribosomal protein L20 [K02887]
  L2BUCH2_00435: 50S ribosomal protein L21 [K02888]
  L2BUCH2_00549: 50S ribosomal protein L22 [K02890]
  L2BUCH2_00552: 50S ribosomal protein L23 [K02892]
  L2BUCH2_00543: 50S ribosomal protein L24 [K02895]
  L2BUCH2_00848: 50S ribosomal protein L25/general stress protein Ctc [K02897]
  L2BUCH2_00434: 50S ribosomal protein L27 [K02899]
  L2BUCH2_00087: 50S ribosomal protein L28 [K02902]
  L2BUCH2_00546: 50S ribosomal protein L29 [K02904]
  L2BUCH2_00024: 50S ribosomal protein L31 type B [K02909]
  L2BUCH2_00861: 50S ribosomal protein L32 [K02911]
  L2BUCH2_00154: 50S ribosomal protein L33 [K02913]
  L2BUCH2_00887: 50S ribosomal protein L35 [K02916]
  L2BUCH2_00834: 50S ribosomal protein L36 [K02919]
  L2BUCH2_00781: 16S ribosomal RNA [K01977]
  L2BUCH2_00794: 16S ribosomal RNA [K01977]
  L2BUCH2_00782: 23S ribosomal RNA [K01980]
  L2BUCH2_00795: 23S ribosomal RNA [K01980]
  L2BUCH2_00783: 5S ribosomal RNA [K01985]
  L2BUCH2_00796: 5S ribosomal RNA [K01985]
